One subsystem of 1946415.0 (lanl/friendlyNets), a genome-scale metabolic model of Dialister sp. UBA1703: 9 reactions and 10 genes.
The model file names no subsystems; reactions are grouped by the subsystem or pathway that their identifiers have in BiGG, VMH, KEGG or MetaCyc, so a group may be only a fragment of its pathway.

- NAD + Phosphate + Glyceraldehyde3-phosphate ⇌ 1,3-Bisphospho-D-glycerate + NADH + H+ in the cytosol. D-Glyceraldehyde-3-phosphate:NAD+ oxidoreductase(phosphorylating) (EC 1.2.1.12, 1.2.1.59), encoded by MCI6792324.1.
- ATP + 3-Phosphoglycerate ⇌ ADP + 1,3-Bisphospho-D-glycerate in the cytosol. ATP:3-phospho-D-glycerate 1-phosphotransferase (EC 2.7.2.3), encoded by MCI6792325.1.
- Acetaldehyde + H2O + NAD → Acetate + NADH + 2 H+ in the cytosol. Acetaldehyde:NAD+ oxidoreductase (EC 1.2.1.3, 1.2.1.5), encoded by MCI6791749.1.
- beta-D-Glucose 6-phosphate ⇌ D-fructose-6-phosphate in the cytosol. beta-D-Glucose 6-phosphate ketol-isomerase (EC 5.3.1.9), encoded by MCI6792171.1.
- NAD + L-Lactate ⇌ NADH + Pyruvate + H+ in the cytosol. (S)-Lactate:NAD+ oxidoreductase (EC 1.1.1.27), encoded by MCI6792722.1.
- Glyceraldehyde3-phosphate ⇌ Glycerone-phosphate in the cytosol. D-glyceraldehyde-3-phosphate aldose-ketose-isomerase (EC 5.3.1.1), encoded by MCI6792326.1.
- 2-Phospho-D-glycerate ⇌ 3-Phosphoglycerate in the cytosol. 2-Phospho-D-glycerate 2,3-phosphomutase (EC 5.4.2.1, 5.4.2.11, 5.4.2.12), encoded by MCI6791670.1 or MCI6791867.1.
- 2-Phospho-D-glycerate ⇌ H2O + Phosphoenolpyruvate in the cytosol. 2-phospho-D-glycerate hydro-lyase (phosphoenolpyruvate-forming) (EC 4.2.1.11), encoded by MCI6792327.1.
- Glucose-1-phosphate ⇌ D-glucose-6-phosphate in the cytosol. alpha-D-Glucose 1-phosphate 1,6-phosphomutase (EC 5.4.2.2, 5.4.2.5), encoded by MCI6792349.1.

Genes: MCI6792324.1, MCI6791749.1, MCI6792171.1, MCI6792722.1, MCI6792326.1, MCI6792325.1, MCI6791670.1, MCI6791867.1, MCI6792327.1, MCI6792349.1

Subsystem: Glycolysis / Gluconeogenesis